pyrimidine deoxyribonucleotides de novo biosynthesis III in an organism or community that the file does not name
Subsystem of output_orthofinder_from_IAI1 (PaulineGHG/aucomana), a genome-scale metabolic model of an organism or community that the file does not name. It holds 4 reactions and 6 genes.

- CDP + a reduced thioredoxin → dCDP + an oxidized thioredoxin + H2O in the cytosol. ribonucleoside-diphosphate reductase 2, encoded by (EC042_2874) or (EC042_2475) or (EC042_2873) or (EC042_2474).
- ATP + dTMP → ADP + dTDP in the cytosol. thymidylate kinase, encoded by EC042_1168.
- dUTP + H2O → H+ + dUMP + diphosphate in the cytosol. deoxyuridinetriphosphatase, encoded by EC042_3946.
- UDP + a reduced thioredoxin → dUDP + an oxidized thioredoxin + H2O in the cytosol. ribonucleoside-diphosphate reductase 2, encoded by (EC042_2874) or (EC042_2475) or (EC042_2873) or (EC042_2474).

Genes: EC042_2874, EC042_2475, EC042_2873, EC042_2474, EC042_1168, EC042_3946